Reactions with no subsystem in Mycoplasma hominis ATCC 23114
Subsystem of AGORA 1.03 Mycoplasma hominis ATCC 23114, a genome-scale metabolic model of Mycoplasma hominis ATCC 23114. It holds 2 reactions and 7 genes.

1. ATP synthase (four protons for one ATP)
   ADP [cytosol] + 4 H+ [extracellular space] + phosphate [cytosol] => ATP [cytosol] + H2O [cytosol] + 3 H+ [cytosol]
   Genes: unknown genes and g.26459.CDS.185 and unknown gene and (g.26459.CDS.43 or g.26459.CDS.66) and g.26459.CDS.1 and (g.26459.CDS.238 or g.26459.CDS.265) and unknown gene and g.26459.CDS.446

2. biomass521
   0.0030965 10-Formyltetrahydrofolate + 0.0030965 2-Demethylmenaquinone 8 + 0.0030965 5-Methyltetrahydrofolate + 0.0030965 acyl carrier protein + 0.0030965 Adenosylcobalamin + 0.42793 L-alanine + 0.0030965 S-Adenosyl-L-methionine + 0.2467 L-argininium(1+) + 0.20083 L-asparagine + 0.20083 L-aspartate(1-) + 40.1102 ATP + 0.0030965 calcium(2+) + 0.0018061 cholesterol + 0.0030965 Chloride + 0.010648 cardiolipin (tetraoctadecanoyl, n-C18:0) + 0.010648 cardiolipin (14-methyl-hexadecanoyl, anteiso-C17) + 0.010648 cardiolipin (15-methyl-hexadecanoyl, iso-C17) + 0.0030965 CoA + 0.0030965 Co2+ + 0.084104 CTP + 0.0030965 Cu2+ + 0.076146 L-cysteine + 0.023358 dATP + 0.0086911 dCTP + 0.0086911 dGTP + DNA replication + 0.023358 dTTP + 0.0030965 FAD + 0.0030965 Fe2+ + 0.0030965 Fe3+ + 0.21909 L-glutamine + 0.21909 L-glutamate(1-) + 0.50987 Glycine + 0.0030965 Reduced glutathione + 0.13541 GTP + 35.5403 H2O + 0.079264 L-histidine + 0.2418 L-isoleucine + 0.0030965 potassium + 0.37539 L-leucine + 0.28544 L-lysinium(1+) + 0.1278 L-methionine + 0.0030965 magnesium + 0.0030965 Mn2+ + 0.0030965 Menaquinone 8 + 0.0030965 NAD+ + 0.0030965 NADP+ + 0.010648 phosphatidylethanolamine (dioctadecanoyl, n-C18:0) + 0.010648 Phosphatidylethanolamine (14-methyl-hexadecanoyl, anteiso-C17) + 0.010648 Phosphatidylethanolamine (15-methyl-hexadecanoyl, iso-C17) + 0.010648 Phosphatidylglycerol (dioctadecanoyl, n-C18:0) + 0.010648 Phosphatidylglycerol (14-methyl-hexadecanoyl, anteiso-C17) + 0.010648 Phosphatidylglycerol (15-methyl-hexadecanoyl, iso-C17) + 0.15452 L-phenylalanine + 0.0030965 Protoheme + 0.18435 L-proline + Protein biosynthesis + 0.0030965 Putrescine + 0.0030965 Pyridoxal 5-phosphate + 0.0030965 Ubiquinone-8 + 0.0030965 Riboflavin + RNA transcription + 0.17946 L-serine + 0.0030965 Siroheme + 0.0030965 sulfate + 0.0030965 Spermidine + 0.0030965 5,6,7,8-Tetrahydrofolate + 0.0030965 Thiamine diphosphate + 0.21107 L-threonine + 0.047202 L-tryptophan + 0.12068 L-tyrosine + 0.090832 UTP + 0.35223 L-valine + 0.0030965 Zinc => 40 ADP + 0.0030965 apoprotein + Produced biomass + 0.0030965 Cobinamide + 0.0030965 5,6-Dimethylbenzimidazole + 40 H+ + 39.9969 phosphate + 0.48462 Diphosphate  (cytosol)